One subsystem of Model Exported from COBRA Toolbox (emilpaulitz/PCM), a genome-scale metabolic model of Arabidopsis thaliana: 7 reactions and 20 genes.

- 2-Phosphoglycerate <-> H2O, water + Phosphoenolpyruvate in the chloroplast. 2-phospho-D-glycerate hydro-lyase (phosphoenolpyruvate-forming) (EC 4.2.1.11), encoded by LOC120071457 or lcl_NC_052350.1_prot_XP_038879680.1_32.
- H2O, water + CO2, carbon dioxide + Ribulose 1,5-bisphosphate -> 2 H+, proton + 2 3-Phosphoglycerate + rubisco carboxylation/oxygenation constraint in the chloroplast. RuBisCO (EC 4.1.1.39), encoded by (rbcL_GeneID:65340035_ribulose and RBCS1A [At1g67090]) or (rbcL_GeneID:65340035_ribulose and RBCS3B [At5g38410]) or (rbcL_GeneID:65340035_ribulose and RBCS2B [At5g38420]) or (rbcL_GeneID:65340035_ribulose and RBCS1B [At5g38430]).
- D-Fructose 6-phosphate + Glyceraldehyde 3-phosphate <-> 2 H+, proton + Xylulose 5-phosphate + Erythrose 4-phosphate in the chloroplast. D-Fructose 6-phosphate:D-glyceraldehyde-3-phosphate glycolaldehyde transferase (EC 2.2.1.1), encoded by LOC120067275 or LOC120080888 or lcl_NC_052349.1_prot_XP_038891486.1_251 or lcl_NC_052360.1_prot_XP_038874737.1_2598.
- 2 H+, proton + Glyceraldehyde 3-phosphate + Sedoheptulose 7-phosphate <-> D-Fructose 6-phosphate + Erythrose 4-phosphate in the chloroplast. sedoheptulose-7-phosphate:D-glyceraldehyde-3-phosphate glyceronetransferase (EC 2.2.1.2), encoded by LOC120069334 or lcl_NC_052349.1_prot_XP_038877000.1_3653.
- Adenosine 5-diphosphate + Phosphoenolpyruvate + H+, proton -> Adenosine 5-triphosphate + Pyruvate in the chloroplast. Pyr kinase (EC 2.7.1.40), encoded by (PKp3 [At1g32440] and PKP-ALPHA [At3g22960]) or (PKP-ALPHA [At3g22960] and lcl_NC_052349.1_prot_XP_038874991.1_1431).
- Adenosine 5-triphosphate + Ribulose 5-phosphate -> Adenosine 5-diphosphate + H+, proton + Ribulose 1,5-bisphosphate in the chloroplast. Ru5P kinase (EC 2.7.1.19), encoded by LOC120077869 or LOC120081424.
- Ribulose 5-phosphate <-> Xylulose 5-phosphate in the chloroplast. D-Ribulose-5-phosphate 3-epimerase (EC 5.1.3.1), encoded by LOC120083898 or lcl_NC_052356.1_prot_XP_038895735.1_1141.

Genes: LOC120071457, lcl_NC_052350.1_prot_XP_038879680.1_32, LOC120067275, LOC120080888, lcl_NC_052349.1_prot_XP_038891486.1_251, lcl_NC_052360.1_prot_XP_038874737.1_2598, LOC120083898, lcl_NC_052356.1_prot_XP_038895735.1_1141, LOC120069334, lcl_NC_052349.1_prot_XP_038877000.1_3653, PKp3, PKP-ALPHA, lcl_NC_052349.1_prot_XP_038874991.1_1431, rbcL_GeneID:65340035_ribulose, RBCS1A, RBCS3B, RBCS2B, RBCS1B, LOC120077869, LOC120081424

Subsystem: MetaCyc:Rubisco shunt